Glyoxylate and dicarboxylate metabolism in Lactobacillus delbrueckii subsp. bulgaricus
Subsystem of Lactobacillus delbrueckii subsp. bulgaricus strain Vib27 (Tjmoutinho/Lactobacillus), a genome-scale metabolic model of Lactobacillus delbrueckii subsp. bulgaricus. It holds 4 reactions and 3 genes.
The model file names no subsystems; reactions are grouped by the subsystem or pathway that their identifiers have in BiGG, VMH, KEGG or MetaCyc, so a group may be only a fragment of its pathway.

reaction | equation | compartment | EC | gene rule | PMID
rxn00908_c: glycine synthase | NAD + Glycine + Tetrahydrofolate <=> NADH + CO2 + NH3 + 5-10-Methylenetetrahydrofolate | cytosol | 1.4.4.2, 1.8.1.4, 2.1.2.10 | 1585_._10_._peg_._1169 | -
rxn00980_c: 2-Phosphoglycolate phosphohydrolase | H2O + 2-Phosphoglycolate => Phosphate + Glycolate | cytosol | 3.1.3.18 | 1585_._10_._peg_._893 | -
rxn00324_c: Glycolate:NADP+ oxidoreductase | NADP + Glycolate <=> NADPH + Glyoxalate + H+ | cytosol | 1.1.1.26, 1.1.1.79 | 1585_._10_._peg_._1670 and 1585_._10_._peg_._1670 | -
rxn00512_c: Glycolate:NAD+ oxidoreductase | NAD + Glycolate <=> NADH + Glyoxalate + H+ | cytosol | 1.1.1.26, 1.1.1.29, 1.1.99.14 | (1585_._10_._peg_._1670 and 1585_._10_._peg_._1670) or 1585_._10_._peg_._1670 | -